Path2Models BMID000000142817: Reactions with no subsystem
Organism: Helicobacter pylori Rif2
12 reactions and 21 genes.

1. succinate:acceptor oxidoreductase, EC 1.3.99.1
   AH2 + fumarate(2-) ⇌ succinate(2-) + an oxidized electron acceptor  (intracellular)
   Genes: C730_00950 or C730_00955 or C730_00960

2. O3-acetyl-L-serine:thiosulfate 2-amino-2-carboxyethyltransferase (reducing, L-cysteine-forming), EC 2.5.1.47, 2.5.1.49, 4.2.99.8
   H(+) + thioredoxin + trioxidosulfanidosulfate(1-) + O-acetyl-L-serine zwitterion ⇌ thioredoxin disulfide + acetate + L-cysteine zwitterion + HSO(3)(-)  (intracellular)
   Genes: C730_00525

3. citrate oxaloacetate-lyase (forming acetate from the pro-S carboxymethyl group of citrate), EC 4.1.3.6
   citrate ⇌ acetate + oxaloacetate  (intracellular)
   Genes: C730_00120

4. methanol:hydrogen-peroxide oxidoreductase, EC 1.11.1.21, 1.11.1.6, 1.11.1.7
   2 H2O + formaldehyde ⇌ methanol + hydrogen peroxide  (intracellular)
   Genes: C730_02495 or C730_04490

5. Cystathionine L-homocysteine-lyase (deaminating), EC 4.4.1.8
   H2O + cystathionine ⇌ homocysteine zwitterion + NH4(+) + pyruvate  (intracellular)
   Genes: C730_00520

6. pyruvate:NAD+ 2-oxidoreductase (CoA-acetylating), EC 1.2.1.-, 1.2.1.51, 1.2.4.1, 1.8.1.4, 2.3.1.12
   CoA + pyruvate + NAD(+) ⇌ NADH(2-) + CO(2) + acetyl-CoA(4-)  (intracellular)
   Genes: C730_05715 or C730_05720 or C730_05725 or C730_05730

7. Acetyl-CoA:carbon-dioxide ligase (ADP-forming), EC 6.4.1.2
   acetyl-CoA(4-) + Carboxybiotin-carboxyl-carrier protein ⇌ malonyl-CoA(5-) + Holo-[carboxylase]  (intracellular)
   Genes: C730_01880 or C730_01885 or C730_02875 or C730_04895

8. biotin-carboxyl-carrier-protein:carbon-dioxide ligase (ADP-forming), EC 6.3.4.14
   ATP + bicarbonate + Holo-[carboxylase] ⇌ Carboxybiotin-carboxyl-carrier protein + ADP + phosphate  (intracellular)
   Genes: C730_01880 or C730_01885 or C730_02875 or C730_04895

9. 2-Oxoglutarate dehydrogenase complex, EC 1.2.1.52, 1.2.4.2, 1.8.1.4, 2.3.1.61
   CoA + 2-oxoglutarate + NAD(+) ⇌ NADH(2-) + CO(2) + succinyl-CoA(5-)  (intracellular)
   Genes: C730_03040 or C730_03045 or C730_03050 or C730_03055

10. 2-oxoglutarate:[dihydrolipoyllysine-residue succinyltransferase]-lipoyllysine 2-oxidoreductase (decarboxylating, acceptor-succinylating), EC 1.2.4.2
   2 H(+) + 2-oxoglutarate + Enzyme N6-(lipoyl)lysine ⇌ CO(2) + [Dihydrolipoyllysine-residue succinyltransferase] S-succinyldihydrolipoyllysine  (intracellular)
   Genes: C730_03040 or C730_03045 or C730_03050 or C730_03055

11. citrate hydroxymutase, EC 4.2.1.3
   isocitrate(3-) ⇌ citrate  (intracellular)
   Genes: C730_04010

12. BIOMASS_REACTION
   glycine + L-tyrosine zwitterion + L-aspartate(1-) + L-lysinium(1+) + L-threonine zwitterion + L-isoleucine zwitterion + L-leucine zwitterion + L-valine zwitterion + L-argininium(1+) + L-asparagine zwitterion + glutamate(1-) + L-glutamine zwitterion + L-proline + L-histidine zwitterion + L-alanine zwitterion + L-serine + L-cysteine zwitterion + L-methionine zwitterion + L-phenylalanine + L-tryptophan zwitterion + AMP + GMP(3-) + CMP + UMP(2-) + dAMP + dGMP(2-) + dCMP(2-) + dTMP + glycogen + ATP → ADP + phosphate + biomass  (biomass)